One subsystem of AGORA2 Bacillus cereus VD200, a genome-scale metabolic model of Bacillus cereus VD200, version 2.01: 24 reactions and 29 genes.

- Citrate <=> cis-Aconitate + H2O in the cytosol. aconitase (half-reaction A, Citrate hydro-lyase) (EC 4.2.1.3), encoded by IKG_RS17700 and (WP_000238565.1 or IKG_RS17700). MetaNetX MNXR443.
- cis-Aconitate + H2O <=> Isocitrate in the cytosol. aconitase (half-reaction B, Isocitrate hydro-lyase) (EC 4.2.1.3), encoded by (IKG_RS17700 or WP_000238565.1) and IKG_RS17700. MetaNetX MNXR30609.
- Isocitrate + NAD+ => 2-Oxoglutarate + CO2 + NADH in the cytosol. isocitrate dehydrogenase NAD irreversible, no gene assigned.
- 2-Oxoglutarate + H+ + Thiamine diphosphate => 3-Carboxy-1-hydroxypropyl-ThPP + CO2 in the cytosol. 2-oxoglutarate dehydrogenase (EC 1.2.4.2), encoded by 1053244.3.1142_12.peg or 1053244.3.1143_11.peg. MetaNetX MNXR70375.
- 3-Carboxy-1-hydroxypropyl-ThPP + lipoamide <=> S-Succinyldihydrolipoamide + Thiamine diphosphate in the cytosol. 3-Carboxy-1-hydroxypropyl-ThPP:lipoamide (EC 1.2.4.2), encoded by 1053244.3.1142_12.peg or 1053244.3.1143_11.peg. MetaNetX MNXR79613.
- Isocitrate + NADP+ => 2-Oxoglutarate + CO2 + NADPH in the cytosol. Isocitrate Dehydrogenase (NADP) (EC 1.1.1.42), encoded by 1053244.3.4591_7.peg or 1053244.3.5987_7.peg.
- Isocitrate => glyoxylate + Succinate in the cytosol. Isocitrate lyase (EC 4.1.3.1), encoded by 1053244.3.1002_41.peg. MetaNetX MNXR31733.
- FAD + Succinate => FADH2 + Fumarate in the cytosol. succinate dehydrogenase, encoded by (WP_000676750.1 or IKG_RS22705) and (IKG_RS22710 or WP_001053553.1) and IKG_RS22700.
- Fumarate + Ubiquinol-8 => Ubiquinone-8 + Succinate in the cytosol. fumarate reductase (EC 1.3.99.1), no gene assigned.
- Ubiquinone-8 + Succinate => Fumarate + Ubiquinol-8 in the cytosol. succinate dehydrogenase (irreversible) (EC 1.3.5.2), encoded by 1053244.3.4513_28.peg or 1053244.3.4514_27.peg or 1053244.3.4515_32.peg. MetaNetX MNXR69008.
- Fumarate + H2O <=> L-malate in the cytosol. Fumarase (EC 4.2.1.2), encoded by 1053244.3.1608_36.peg or 1053244.3.358_34.peg. Rhea 12463; KEGG R01082; MetaNetX MNXR99705.
- FAD + L-malate => FADH2 + Oxaloacetate in the cytosol. (S)-Malate:FAD oxidoreductase, irreversible, encoded by WP_000069138.1 or IKG_RS14200.
- L-malate + NAD+ <=> H+ + NADH + Oxaloacetate in the cytosol. Malate Dehydrogenase (EC 1.1.1.299, 1.1.1.37), encoded by 1053244.3.4590_38.peg. Rhea 21435; KEGG R00342; MetaNetX MNXR101439.
- ITP(3-) + Oxaloacetate => CO2 + IDP(3-) + Phosphoenolpyruvate in the cytosol. ITP oxaloacetate carboxy lyase adding ITP phosphoenolpyruvate forming, irreversible, encoded by IKG_RS18995 or WP_000911747.1.
- Citrate + CoA + H+ <=> Acetyl-CoA + H2O + Oxaloacetate in the cytosol. Oxaloacetate synthase, reversible (EC 2.3.3.1, 2.3.3.3, 4.1.3.7), encoded by 1053244.3.4592.peg. MetaNetX MNXR1298.
- ATP + Oxaloacetate => ADP + CO2 + Phosphoenolpyruvate in the cytosol. phosphoenolpyruvate carboxykinase (EC 4.1.1.49), encoded by IKG_RS24000.
- L-malate + Ubiquinone-8 => Oxaloacetate + Ubiquinol-8 in the cytosol. Malate dehydrogenase (ubiquinone 8 as acceptor) (EC 1.1.5.4), encoded by 1053244.3.2801_40.peg. MetaNetX MNXR69427.
- L-malate + Menaquinone 8 => Menaquinol 8 + Oxaloacetate in the cytosol. Malate dehydrogenase (menaquinone 8 as acceptor) (EC 1.1.5.4), encoded by 1053244.3.2801_40.peg. MetaNetX MNXR26688.
- L-malate + NAD+ => CO2 + NADH + Pyruvate in the cytosol. malic enzyme (NAD) (EC 1.1.1.38), encoded by WP_002183467.1 or IKG_RS08445. MetaNetX MNXR3470.
- Menaquinone 8 + Succinate => Fumarate + Menaquinol 8 in the cytosol. succinate dehydrogenase (irreversible) (menaquinone8), encoded by 1053244.3.4513_28.peg or 1053244.3.4514_27.peg or 1053244.3.4515_32.peg.
- ATP + CoA + Succinate <=> ADP + phosphate + Succinyl-CoA in the cytosol. succinyl-CoA synthetase (ADP-forming) (EC 6.2.1.5), encoded by 1053244.3.3745_20.peg or 1053244.3.3746_21.peg. MetaNetX MNXR4958.
- dihydrolipoamide + Succinyl-CoA => S-Succinyldihydrolipoamide + CoA in the cytosol. succinyl-CoA:enzyme N6-(dihydrolipoyl)lysine S-succinyltransferase, irreversible, encoded by 1053244.3.1142_12.peg or 1053244.3.1143_11.peg.
- Citrate => Acetate + Oxaloacetate in the cytosol. Citrate Lyase (EC 4.1.3.6), no gene assigned. Rhea 10763; KEGG R00362; MetaNetX MNXR96731.
- FADH2 + Ubiquinone-8 <=> FAD + Ubiquinol-8 in the cytosol. succinate dehyrdogenase (EC 1.3.99.1), encoded by ((WP_000676750.1 or IKG_RS22705) and IKG_RS22700) or (WP_001053553.1 or IKG_RS22710). MetaNetX MNXR84240.

Subsystem: Citric acid cycle